ArabidopsisJuvenileLeafModel (emilpaulitz/PCM): Alanine, aspartate and glutamate metabolism/Carbon fixation in photosynthetic organisms/Biosynthesis of alkaloids derived from ornithine, lysine and nicotinic acid
Organism: Arabidopsis thaliana
8 reactions and 12 genes.

- alpha-ketoglutarate + L-aspartate <-> oxaloacetate + L-glutamate in the peroxisome. Aspartate aminotransferase (EC 2.6.1.1), encoded by ASP4 [AT1G62800] or ACS12 [AT5G51690] or ACS10 [AT1G62960] or ASP2 [AT5G19550] or ASP3 [AT5G11520] or ASP5 [AT4G31990] or ASP1 [AT2G30970].
- alpha-ketoglutarate + L-alanine <-> L-glutamate + pyruvate in the peroxisome. Alanine aminotransferase (EC 2.6.1.2), encoded by TAA1 [AT1G70560] or ALAAT2 [AT1G72330] or GGT1 [AT1G23310] or AlaAT1 [AT1G17290] or AOAT2 [AT1G70580].
- alpha-ketoglutarate + L-aspartate <-> L-glutamate + oxaloacetate in the plastid. Aspartate aminotransferase (EC 2.6.1.1), encoded by ASP4 [AT1G62800] or ACS12 [AT5G51690] or ACS10 [AT1G62960] or ASP2 [AT5G19550] or ASP3 [AT5G11520] or ASP5 [AT4G31990] or ASP1 [AT2G30970].
- alpha-ketoglutarate + L-alanine <-> L-glutamate + pyruvate in the plastid. Alanine aminotransferase (EC 2.6.1.2), encoded by TAA1 [AT1G70560] or ALAAT2 [AT1G72330] or GGT1 [AT1G23310] or AlaAT1 [AT1G17290] or AOAT2 [AT1G70580].
- L-aspartate + alpha-ketoglutarate <-> oxaloacetate + L-glutamate in the mitochondrion. Aspartate aminotransferase (EC 2.6.1.1), encoded by ASP4 [AT1G62800] or ACS12 [AT5G51690] or ACS10 [AT1G62960] or ASP2 [AT5G19550] or ASP3 [AT5G11520] or ASP5 [AT4G31990] or ASP1 [AT2G30970].
- L-alanine + alpha-ketoglutarate <-> pyruvate + L-glutamate in the mitochondrion. Alanine aminotransferase (EC 2.6.1.2), encoded by TAA1 [AT1G70560] or ALAAT2 [AT1G72330] or GGT1 [AT1G23310] or AlaAT1 [AT1G17290] or AOAT2 [AT1G70580].
- alpha-ketoglutarate + L-aspartate <-> oxaloacetate + L-glutamate in the cytoplasm. Aspartate aminotransferase (EC 2.6.1.1), encoded by ASP4 [AT1G62800] or ACS12 [AT5G51690] or ACS10 [AT1G62960] or ASP2 [AT5G19550] or ASP3 [AT5G11520] or ASP5 [AT4G31990] or ASP1 [AT2G30970].
- alpha-ketoglutarate + L-alanine <-> pyruvate + L-glutamate in the cytoplasm. Alanine aminotransferase (EC 2.6.1.2), encoded by TAA1 [AT1G70560] or ALAAT2 [AT1G72330] or GGT1 [AT1G23310] or AlaAT1 [AT1G17290] or AOAT2 [AT1G70580].